# beta-Alanine metabolism - Bradyrhizobium sp. BWA-3-5
KEGG pathway brab00410
Organism: Bradyrhizobium sp. BWA-3-5 (Prokaryotes > Bacteria > Alphaproteobacteria > Bradyrhizobium)
Projected from a reference pathway through KEGG orthologs, so not all of it need apply to this organism.
Only part of this genome's gene assignments is listed here.
Class: Metabolism > Metabolism of other amino acids

Reactions
* beta-Alanine => Pantothenate. ATP + (R)-Pantoate + beta-Alanine <=> AMP + Diphosphate + Pantothenate (R02473, EC 6.3.2.1). Catalysed by pantoate--beta-alanine ligase: panC (RX331_16395).
